One subsystem of AGORA2 Staphylococcus aureus subsp aureus NN50, a genome-scale metabolic model of Staphylococcus aureus subsp aureus NN50, version 2.01: 74 reactions and 32 genes.

- N-Acetyl-beta-D-mannosaminyl-1,4-N-acetyl-D- glucosaminyldiphosphoundecaprenol + 45 CDPglycerol <-> 45 CMP + 45 H+ + Prenol-45n teichoic acid in the cytosol. CDP-glycerol polyglycerophosphate glycerophosphotransferase, encoded by NN50_RS07505 and unknown gene. MetaNetX MNXR28650.
- 45 D-alanine + 45 ATP + Prenol-45n teichoic acid -> 45 AMP + 45 H2O + 45 Diphosphate + Prenol-45n teichoic acid-alanine substituted in the cytosol. D-alanine-polyphosphoribitol ligase, encoded by NN50_RS04360 and NN50_RS04355 and NN50_RS04365 and NN50_RS04350. MetaNetX MNXR28649.
- Peptidoglycan polymer (n-1 subunits) + Prenol-45n teichoic acid-alanine substituted <-> glycerol teichoic acid (n=45), linked, D-ala substituted + Undecaprenyl phosphate in the cytosol. Teichoic acid D-alanine substituted export, encoded by (NN50_RS00065 or NN50_RS07515) and (NN50_RS00060 or NN50_RS07510). MetaNetX MNXR28654.
- UDP-N-acetyl-alpha-D-glucosamine(2-) + Undecaprenyl phosphate -> UMP + Undecaprenyl diphospho N-acetyl-glucosamine in the cytosol. UDP-N-acetylglucosamine:undecaprenylphosphate N-acetylglucosamine -1-phosphate transferase (EC 2.7.8.33), encoded by NN50_RS02565. MetaNetX MNXR81467.
- H2O + 30 UDP-N-acetyl-D-galactosamine(2-) + 30 UDPglucose <-> minor teichoic acid (acetylgalactosamine glucose phosphate, n=30) + 30 UDP + 30 UMP in the cytosol. Minor teichoic acid synthesis (n=30), no gene assigned. MetaNetX MNXR84311.
- 45 UDP-N-acetyl-D-galactosamine(2-) + 45 UDP-D-glucuronate <-> 45 H+ + teichuronic acid (GlcA + GalNac, 45 repeating unit) + 45 UDP + 45 UMP in the cytosol. teichuronic acid n=45 unlinked GalNAc-GlcA repeated, encoded by unknown genes and NN50_RS11810. MetaNetX MNXR67395.
- UDP-N-acetylmuramoyl-L-alanyl-gamma-D-glutamyl-L-lysyl-D-alanyl-D-alanine + Undecaprenyl phosphate -> Undecaprenyl-diphospho-N-acetylmuramoyl-L-alanyl-gamma-D-glutamyl-L-lysyl-D-alanyl-D-alanine + UMP in the cytosol. phospho-N-acetylmuramoyl-pentapeptide-transferase (gamma-glutamate) (EC 2.7.8.13), encoded by NN50_RS03025. MetaNetX MNXR55822.
- Undecaprenyl-diphospho-N-acetylmuramoyl-L-alanyl-gamma-D-glutamyl-L-lysyl-D-alanyl-D-alanine + UDP-N-acetyl-alpha-D-glucosamine(2-) -> H+ + Undecaprenyl-diphospho-N-acetylmuramoyl-(N-acetylglucosamine)-L-alanyl-gamma-D-glutamyl-L-lysyl-D-alanyl-D-alanine + UDP in the cytosol. UDP-N-acetylglucosamine-N-acetylmuramyl-(pentapeptide)pyrophosphoryl-undecaprenol N-acetylglucosamine transferase (EC 2.4.1.227), encoded by NN50_RS08585. MetaNetX MNXR55984.
- ATP + Ammonium + Undecaprenyl-diphospho-N-acetylmuramoyl-(N-acetylglucosamine)-L-alanyl-gamma-D-glutamyl-L-lysyl-D-alanyl-D-alanine -> ADP + H+ + phosphate + Undecaprenyl-diphospho-N-acetylmuramoyl-(N-acetylglucosamine)-L-alanyl-D-isoglutaminyl-L-lysyl-D-alanyl-D-alanine in the cytosol. glutamine synthetase (uaaGgla) (EC 6.3.1.2), encoded by NN50_RS10620. MetaNetX MNXR83020.
- Undecaprenyl phosphate + UDP-N-acetylmuramoyl-L-alanyl-D-glutamyl-meso-2,6-diaminopimeloyl-D-alanyl-D-alanine -> Undecaprenyl-diphospho-N-acetylmuramoyl-L-alanyl-D-glutamyl-meso-2,6-diaminopimeloyl-D-alanyl-D-alanine + UMP in the cytosol. phospho-N-acetylmuramoyl-pentapeptide-transferase (meso-2,6-diaminopimelate) (EC 2.7.8.13), encoded by NN50_RS03025. MetaNetX MNXR4101.
- UDP-N-acetyl-alpha-D-glucosamine(2-) + Undecaprenyl-diphospho-N-acetylmuramoyl-L-alanyl-D-glutamyl-meso-2,6-diaminopimeloyl-D-alanyl-D-alanine -> H+ + Undecaprenyl-diphospho-N-acetylmuramoyl-(N-acetylglucosamine)-L-ala-D-glu-meso-2,6-diaminopimeloyl-D-ala-D-ala + UDP in the cytosol. UDP-N-acetylglucosamine-N-acetylmuramyl-(pentapeptide)pyrophosphoryl-undecaprenol N-acetylglucosamine transferase (EC 2.4.1.227), encoded by NN50_RS08585. MetaNetX MNXR55985.
- ATP + Ammonium + Undecaprenyl-diphospho-N-acetylmuramoyl-(N-acetylglucosamine)-L-ala-D-glu-meso-2,6-diaminopimeloyl-D-ala-D-ala -> ADP + H+ + phosphate + Undecaprenyl-diphospho-N-acetylmuramoyl-(N-acetylglucosamine)-L-alanyl-D-glutaminyl-meso-2,6-diaminopimeloyl-D-alanyl-D-alanine in the cytosol. glutamine synthetase (uaagmda) (EC 6.3.1.2), encoded by NN50_RS10620. MetaNetX MNXR83021.
- Peptidoglycan polymer (n-1 subunits) + H+ + Undecaprenyl-diphospho-N-acetylmuramoyl-(N-acetylglucosamine)-L-ala-D-glu-meso-2,6-diaminopimeloyl-D-ala-D-ala -> Peptidoglycan polymer (n subunits) + CO2 + Undecaprenyl diphosphate in the cytosol. Peptidoglycan subunit synthesis, encoded by NN50_RS07040 or NN50_RS08765. MetaNetX MNXR67415.
- H2O + Undecaprenyl diphosphate -> H+ + phosphate + Undecaprenyl phosphate in the cytosol. undecaprenyl-diphosphatase (EC 3.6.1.27), encoded by NN50_RS07270. MetaNetX MNXR55989.
- Peptidoglycan polymer (n-1 subunits) + Prenol-45n teichoic acid-glucose substituted <-> glycerol teichoic acid (n=45), linked, glucose substituted + Undecaprenyl phosphate in the cytosol. Teichoic acid glucose substituted export, encoded by (NN50_RS07515 or NN50_RS00065) and (NN50_RS07510 or NN50_RS00060). MetaNetX MNXR28653.
- Peptidoglycan polymer (n-1 subunits) + Prenol-45n teichoic acid <-> glycerol teichoic acid (n=45), linked, unsubstituted + Undecaprenyl phosphate in the cytosol. Teichoic acid unsubstituted export, encoded by (NN50_RS00065 or NN50_RS07515) and (NN50_RS07510 or NN50_RS00060). MetaNetX MNXR28652.
- Prenol-45n teichoic acid + 45 UDPglucose <-> 45 H+ + Prenol-45n teichoic acid-glucose substituted + 45 UDP in the cytosol. Polyglycerol-phosphate alpha-glucosyltransferase, encoded by NN50_RS03825 or NN50_RS07560 or NN50_RS07555. MetaNetX MNXR80491.
- Acetyl-CoA + D-Glucosamine 1-phosphate -> N-Acetyl-D-glucosamine 1-phosphate + CoA + H+ in the cytosol. glucosamine-1-phosphate N-acetyltransferase (EC 2.3.1.157), encoded by 1112349.3.2651_5_4.peg. MetaNetX MNXR2417.
- ATP + Ammonium + Undecaprenyl-diphospho-N-acetylmuramoyl-(N-acetylglucosamine)-L-alanyl-D-glutamyl-L-lysyl-D-alanyl-D-alanine -> ADP + H+ + phosphate + Undecaprenyl-diphospho-N-acetylmuramoyl-(N-acetylglucosamine)-L-alanyl-D-glutaminyl-L-lysyl-D-alanyl-D-alanine in the cytosol. glutamine synthetase (uaaAgld) (EC 6.3.1.2), encoded by NN50_RS10620. MetaNetX MNXR83019.
- Glycerol 3-phosphate + fa6coa,Iso-C16:0 CoA Isohexadecanoyl-CoA <-> 1-hexadecanoyl-sn-glycerol 3-phosphate + CoA in the cytosol. Hexadecanoyl(palmitoyl)-glycerol-3-phosphate O-acyltransferase, encoded by NN50_RS02790 and NN50_RS10310. MetaNetX MNXR80496.
- 1,2-Diisoheptadecanoyl-sn-glycerol + UDPglucose <-> H+ + Monoglucosyl-1,2 diisoheptadecanoylglycerol + UDP in the cytosol. isoheptadecanoyl-UDP-glucosyltransferase (monoglucosyl), encoded by NN50_RS03945. MetaNetX MNXR80528.
- Monoglucosyl-1,2 diisoheptadecanoylglycerol + UDPglucose <-> Diglucosyl-1,2 diisoheptadecanoylglycerol + H+ + UDP in the cytosol. isoheptadecanoyl-UDP-glucosyltransferase (diglucosyl), encoded by NN50_RS03945. MetaNetX MNXR80519.
- 24 CDPglycerol + Diglucosyl-1,2 diisoheptadecanoylglycerol <-> 24 CMP + 24 H+ + Isoheptadecanoyllipoteichoic acid (n=24), linked, unsubstituted in the cytosol. isoheptadecanoyl-lipoteichoic acid synthesis (n=24), linked, unsubstituted (EC 2.7.8.12), no gene assigned. MetaNetX MNXR28749.
- Isoheptadecanoyllipoteichoic acid (n=24), linked, unsubstituted + 24 UDPglucose <-> 24 H+ + Isoheptadecanoyllipoteichoic acid (n=24), linked, glucose substituted + 24 UDP in the cytosol. Isoheptadecanoyl-lipoteichoic acid synthesis n=24 linked glucose substituted, encoded by NN50_RS07555 or NN50_RS03825 or NN50_RS07560. MetaNetX MNXR80537.
- 24 D-alanine + 24 ATP + Isoheptadecanoyllipoteichoic acid (n=24), linked, unsubstituted -> 24 AMP + 24 H2O + Isoheptadecanoyllipoteichoic acid (n=24), linked, D-alanine substituted + 24 Diphosphate in the cytosol. Isoheptadecanoyl-lipoteichoic acid synthesis n=24 unlinked D-alanine substituted, encoded by NN50_RS04350. MetaNetX MNXR28776.
- Isoheptadecanoyllipoteichoic acid (n=24), linked, unsubstituted + 24 UDP-N-acetyl-alpha-D-glucosamine(2-) <-> 24 H+ + Isoheptadecanoyllipoteichoic acid (n=24), linked, N-acetyl-D-glucosamine + 24 UDP in the cytosol. isoheptadecanoyl-lipoteichoic acid synthesis (n=24), linked, N-acetylglucosamine substituted (EC 2.7.8.-), encoded by NN50_RS02565. MetaNetX MNXR67457.
- 1,2-Diisopentadecanoyl-sn-glycerol + UDPglucose <-> H+ + Monoglucosyl-1,2 diisopentadecanoylglycerol + UDP in the cytosol. isopentadecanoyl-UDP-glucosyltransferase (monoglucosyl), encoded by NN50_RS03945. MetaNetX MNXR80531.
- Monoglucosyl-1,2 diisopentadecanoylglycerol + UDPglucose <-> Diglucosyl-1,2 diisopentadecanoylglycerol + H+ + UDP in the cytosol. isopentadecanoyl-UDP-glucosyltransferase (diglucosyl), encoded by NN50_RS03945. MetaNetX MNXR80522.
- 1,2-Diisotetradecanoyl-sn-glycerol + UDPglucose <-> H+ + Monoglucosyl-1,2 diisotetradecanoylglycerol + UDP in the cytosol. isotetradecanoyl-UDP-glucosyltransferase (monoglucosyl), encoded by NN50_RS03945. MetaNetX MNXR80530.
- Monoglucosyl-1,2 diisotetradecanoylglycerol + UDPglucose <-> Diglucosyl-1,2 diisotetradecanoylglycerol + H+ + UDP in the cytosol. isotetradecanoyl-UDP-glucosyltransferase (diglucosyl), encoded by NN50_RS03945. MetaNetX MNXR80521.
- 1,2-Diisohexadecanoyl-sn-glycerol + UDPglucose <-> H+ + Monoglucosyl-1,2 diisohexadecanoylglycerol + UDP in the cytosol. isohexadecanoyl-UDP-glucosyltransferase (monoglucosyl), encoded by NN50_RS03945. MetaNetX MNXR80533.
- Monoglucosyl-1,2 diisohexadecanoylglycerol + UDPglucose <-> Diglucosyl-1,2 diisohexadecanoylglycerol + H+ + UDP in the cytosol. isohexadecanoyl-UDP-glucosyltransferase (diglucosyl), encoded by NN50_RS03945. MetaNetX MNXR80524.
- 1,2-Diacyl-sn-glycerol (ditetradecanoyl, n-C14:0) + UDPglucose <-> H+ + Monoglucosyl-1,2 dimyristoylglycerol + UDP in the cytosol. Myristoyl-UDP-glucosyltransferase monoglucosyl, encoded by NN50_RS03945. MetaNetX MNXR80526.
- Monoglucosyl-1,2 dimyristoylglycerol + UDPglucose <-> Diglucosyl-1,2 dimyristoylglycerol + H+ + UDP in the cytosol. Myristoyl-UDP-glucosyltransferase diglucosyl, encoded by NN50_RS03945. MetaNetX MNXR80517.
- D-Glucosamine 1-phosphate <-> D-Glucosamine 6-phosphate in the cytosol. phosphoglucosamine mutase (EC 5.4.2.10), encoded by 1112349.3.2609_3.peg or 1112349.3.424_3.peg. MetaNetX MNXR4183.
- 1,2-Diacyl-sn-glycerol (dihexadecanoyl, n-C16:0) + UDPglucose <-> H+ + Monoglucosyl-1,2 dipalmitoylglycerol + UDP in the cytosol. Palmitoyl-UDP-glucosyltransferase monoglucosyl, encoded by NN50_RS03945. MetaNetX MNXR80525.
- Monoglucosyl-1,2 dipalmitoylglycerol + UDPglucose <-> Diglucosyl-1,2 dipalmitoylglycerol + H+ + UDP in the cytosol. Palmitoyl-UDP-glucosyltransferase diglucosyl, encoded by NN50_RS03945. MetaNetX MNXR80516.
- Glycerol 3-phosphate + Stearoyl-CoA (n-C18:0CoA) -> 1-octadecanoyl-sn-glycerol 3-phosphate + CoA in the cytosol. Stearoyl-glycerol-3-phosphate O-acyltransferase, encoded by NN50_RS02790 and NN50_RS10310. MetaNetX MNXR92341.
- 1,2-Diacyl-sn-glycerol (dioctadecanoyl, n-C18:0) + UDPglucose -> H+ + Monoglucosyl-1,2 distearoylglycerol + UDP in the cytosol. Stearoyl-UDP-glucosyltransferase monoglucosyl, encoded by NN50_RS03945. MetaNetX MNXR94335.
- Monoglucosyl-1,2 distearoylglycerol + UDPglucose -> Diglucosyl-1,2 distearoylglycerol + H+ + UDP in the cytosol. Stearoyl-UDP-glucosyltransferase diglucosyl, encoded by NN50_RS03945. MetaNetX MNXR80518.
- 24 CDPglycerol + Diglucosyl-1,2 distearoylglycerol <-> 24 CMP + 24 H+ + Stearoyllipoteichoic acid (n=24), linked, unsubstituted in the cytosol. stearoyl-lipoteichoic acid synthesis (n=24), linked, unsubstituted (EC 2.7.8.12), no gene assigned. MetaNetX MNXR28748.
- Stearoyllipoteichoic acid (n=24), linked, unsubstituted + 24 UDPglucose <-> 24 H+ + Stearoyllipoteichoic acid (n=24), linked, glucose substituted + 24 UDP in the cytosol. Stearoyl-lipoteichoic acsd synthesis n=24 linked glucose substituted, encoded by NN50_RS07560 or NN50_RS03825 or NN50_RS07555. MetaNetX MNXR80536.
- 24 D-alanine + 24 ATP + Stearoyllipoteichoic acid (n=24), linked, unsubstituted -> 24 AMP + 24 H2O + 24 Diphosphate + Stearoyllipoteichoic acid (n=24), linked, D-alanine substituted in the cytosol. Stearoyl-lipoteichoic acid synthesis n=24 unlinked D-alanine substituted, encoded by NN50_RS04350. MetaNetX MNXR28775.
- Stearoyllipoteichoic acid (n=24), linked, unsubstituted + 24 UDP-N-acetyl-alpha-D-glucosamine(2-) <-> 24 H+ + Stearoyllipoteichoic acid (n=24), linked, N-acetyl-D-glucosamine + 24 UDP in the cytosol. stearoyl-lipoteichoic acid synthesis (n=24), linked, N-acetylglucosamine substituted (EC 2.7.8.-), encoded by NN50_RS02565. MetaNetX MNXR67456.
- Glycerol 3-phosphate + Tetradecanoyl-CoA (n-C14:0CoA) <-> 1-tetradecanoyl-sn-glycerol 3-phosphate + CoA in the cytosol. Tetradecanoyl-CoA(myristoyl)-glycerol-3-phosphate O-acyltransferase, encoded by NN50_RS10310 and NN50_RS02790. MetaNetX MNXR28660.
- 24 CDPglycerol + Diglucosyl-1,2 dianteisoheptadecanoylglycerol <-> Anteisoheptadecanoyllipoteichoic acid (n=24), linked, unsubstituted + 24 CMP + 24 H+ in the cytosol. anteisoheptadecanoyl-lipoteichoic acid synthesis (n=24), linked, unsubstituted (EC 2.7.8.12), no gene assigned. MetaNetX MNXR28750.
- Anteisoheptadecanoyllipoteichoic acid (n=24), linked, unsubstituted + 24 UDPglucose <-> Anteisoheptadecanoyllipoteichoic acid (n=24), linked, glucose substituted + 24 H+ + 24 UDP in the cytosol. Anteisoheptadecanoyl-lipoteichoic acid synthesis n=24 linked glucose substituted, encoded by NN50_RS07555 or NN50_RS03825 or NN50_RS07560. MetaNetX MNXR80538.
- Anteisoheptadecanoyllipoteichoic acid (n=24), linked, unsubstituted + 24 D-alanine + 24 ATP -> Anteisoheptadecanoyllipoteichoic acid (n=24), linked, D-alanine substituted + 24 AMP + 24 H2O + 24 Diphosphate in the cytosol. Anteisoheptadecanoyl-lipoteichoic acid synthesis n=24 unlinked D-alanine substituted, encoded by NN50_RS04350. MetaNetX MNXR28777.
- Anteisoheptadecanoyllipoteichoic acid (n=24), linked, unsubstituted + 24 UDP-N-acetyl-alpha-D-glucosamine(2-) <-> Anteisoheptadecanoyllipoteichoic acid (n=24), linked, N-acetyl-D-glucosamine + 24 H+ + 24 UDP in the cytosol. anteisoheptadecanoyl-lipoteichoic acid synthesis (n=24), linked, N-acetylglucosamine substituted (EC 2.7.8.-), encoded by NN50_RS02565. MetaNetX MNXR67458.
- Myristoyllipoteichoic acid (n=24), linked, unsubstituted + 24 UDPglucose <-> 24 H+ + Myristoyllipoteichoic acid (n=24), linked, glucose substituted + 24 UDP in the cytosol. Myristoyl-lipoteichoic acid synthesis n=24 linked glucose substituted, encoded by NN50_RS07560 or NN50_RS03825 or NN50_RS07555. MetaNetX MNXR80535.
- Palmitoyllipoteichoic acid (n=24), linked, unsubstituted + 24 UDPglucose <-> 24 H+ + Palmitoyllipoteichoic acid (n=24), linked, glucose substituted + 24 UDP in the cytosol. Palmitoyl-lipoteichoic acid synthesis n=24 linked glucose substituted, encoded by NN50_RS03825 or NN50_RS07560 or NN50_RS07555. MetaNetX MNXR80534.
- Anteisopentadecanoyllipoteichoic acid (n=24), linked, unsubstituted + 24 UDPglucose <-> Anteisopentadecanoyllipoteichoic acid (n=24), linked, glucose substituted + 24 H+ + 24 UDP in the cytosol. Anteisopentadecanoyl-lipoteichoic acid synthesis n=24 linked glucose substituted, encoded by NN50_RS03825 or NN50_RS07560 or NN50_RS07555. MetaNetX MNXR80541.
- Isotetradecanoyllipoteichoic acid (n=24), linked, unsubstituted + 24 UDPglucose <-> 24 H+ + Isotetradecanoyllipoteichoic acid (n=24), linked, glucose substituted + 24 UDP in the cytosol. Isotetradecanoyl-lipoteichoic acid synthesis n=24 linked glucose substituted, encoded by NN50_RS07555 or NN50_RS03825 or NN50_RS07560. MetaNetX MNXR80539.
- Isopentadecanoyllipoteichoic acid (n=24), linked, unsubstituted + 24 UDPglucose <-> 24 H+ + Isopentadecanoyllipoteichoic acid (n=24), linked, glucose substituted + 24 UDP in the cytosol. Isopentadecanoyl-lipoteichoic acid synthesis n=24 linked glucose substituted, encoded by NN50_RS07560 or NN50_RS03825 or NN50_RS07555. MetaNetX MNXR80540.
- Isohexadecanoyllipoteichoic acid (n=24), linked, unsubstituted + 24 UDPglucose <-> 24 H+ + Isohexadecanoyllipoteichoic acid (n=24), linked, glucose substituted + 24 UDP in the cytosol. Isohexadecanoyl-lipoteichoic acid synthesis n=24 linked glucose substituted, encoded by NN50_RS03825 or NN50_RS07560 or NN50_RS07555. MetaNetX MNXR80542.
- 24 D-alanine + 24 ATP + Myristoyllipoteichoic acid (n=24), linked, unsubstituted -> 24 AMP + 24 H2O + Myristoyllipoteichoic acid (n=24), linked, D-alanine substituted + 24 Diphosphate in the cytosol. Myristoyl-lipoteichoic acid synthesis n=24 unlinked D-alanine substituted, encoded by NN50_RS04350. MetaNetX MNXR94336.
- 24 D-alanine + 24 ATP + Palmitoyllipoteichoic acid (n=24), linked, unsubstituted -> 24 AMP + 24 H2O + Palmitoyllipoteichoic acid (n=24), linked, D-alanine substituted + 24 Diphosphate in the cytosol. Palmitoyl-lipoteichoic acid synthesis n=24 unlinked D-alanine substituted, encoded by NN50_RS04350. MetaNetX MNXR28773.
- Anteisopentadecanoyllipoteichoic acid (n=24), linked, unsubstituted + 24 D-alanine + 24 ATP -> Anteisopentadecanoyllipoteichoic acid (n=24), linked, D-alanine substituted + 24 AMP + 24 H2O + 24 Diphosphate in the cytosol. Anteisopentadecanoyl-lipoteichoic acid synthesis n=24 unlinked D-alanine substituted, encoded by NN50_RS04350. MetaNetX MNXR80543.
- 24 D-alanine + 24 ATP + Isotetradecanoyllipoteichoic acid (n=24), linked, unsubstituted -> 24 AMP + 24 H2O + Isotetradecanoyllipoteichoic acid (n=24), linked, D-alanine substituted + 24 Diphosphate in the cytosol. Isotetradecanoyl-lipoteichoic acid synthesis n=24 unlinked D-alanine substituted, encoded by NN50_RS04350. MetaNetX MNXR28778.
- 24 D-alanine + 24 ATP + Isopentadecanoyllipoteichoic acid (n=24), linked, unsubstituted -> 24 AMP + 24 H2O + Isopentadecanoyllipoteichoic acid (n=24), linked, D-alanine substituted + 24 Diphosphate in the cytosol. Isopentadecanoyl-lipoteichoic acid synthesis n=24 unlinked D-alanine substituted, encoded by NN50_RS04350. MetaNetX MNXR28779.
- 24 D-alanine + 24 ATP + Isohexadecanoyllipoteichoic acid (n=24), linked, unsubstituted -> 24 AMP + 24 H2O + Isohexadecanoyllipoteichoic acid (n=24), linked, D-alanine substituted + 24 Diphosphate in the cytosol. Isohexadecanoyl-lipoteichoic acid synthesis n=24 unlinked D-alanine substituted, encoded by NN50_RS04350. MetaNetX MNXR28781.
- Myristoyllipoteichoic acid (n=24), linked, unsubstituted + 24 UDP-N-acetyl-alpha-D-glucosamine(2-) <-> 24 H+ + Myristoyllipoteichoic acid (n=24), linked, N-acetyl-D-glucosamine + 24 UDP in the cytosol. myristoyl-lipoteichoic acid synthesis (n=24), linked, N-acetylglucosamine substituted (EC 2.7.8.-), encoded by NN50_RS02565. MetaNetX MNXR67455.
- Palmitoyllipoteichoic acid (n=24), linked, unsubstituted + 24 UDP-N-acetyl-alpha-D-glucosamine(2-) <-> 24 H+ + Palmitoyllipoteichoic acid (n=24), linked, N-acetyl-D-glucosamine + 24 UDP in the cytosol. palmitoyl-lipoteichoic acid synthesis (n=24), linked, N-acetylglucosamine substituted (EC 2.7.8.-), encoded by NN50_RS02565. MetaNetX MNXR67454.
- Anteisopentadecanoyllipoteichoic acid (n=24), linked, unsubstituted + 24 UDP-N-acetyl-alpha-D-glucosamine(2-) <-> Anteisopentadecanoyllipoteichoic acid (n=24), linked, N-acetyl-D-glucosamine + 24 H+ + 24 UDP in the cytosol. anteisopentadecanoyl-lipoteichoic acid synthesis (n=24), linked, N-acetylglucosamine substituted (EC 2.7.8.-), encoded by NN50_RS02565. MetaNetX MNXR67461.
- Isotetradecanoyllipoteichoic acid (n=24), linked, unsubstituted + 24 UDP-N-acetyl-alpha-D-glucosamine(2-) <-> 24 H+ + Isotetradecanoyllipoteichoic acid (n=24), linked, N-acetyl-D-glucosamine + 24 UDP in the cytosol. isotetradecanoyl-lipoteichoic acid synthesis (n=24), linked, N-acetylglucosamine substituted (EC 2.7.8.-), encoded by NN50_RS02565. MetaNetX MNXR67459.
- Isopentadecanoyllipoteichoic acid (n=24), linked, unsubstituted + 24 UDP-N-acetyl-alpha-D-glucosamine(2-) <-> 24 H+ + Isopentadecanoyllipoteichoic acid (n=24), linked, N-acetyl-D-glucosamine + 24 UDP in the cytosol. isopentadecanoyl-lipoteichoic acid synthesis (n=24), linked, N-acetylglucosamine substituted (EC 2.7.8.-), encoded by NN50_RS02565. MetaNetX MNXR67460.
- Isohexadecanoyllipoteichoic acid (n=24), linked, unsubstituted + 24 UDP-N-acetyl-alpha-D-glucosamine(2-) <-> 24 H+ + Isohexadecanoyllipoteichoic acid (n=24), linked, N-acetyl-D-glucosamine + 24 UDP in the cytosol. isohexadecanoyl-lipoteichoic acid synthesis (n=24), linked, N-acetylglucosamine substituted (EC 2.7.8.-), encoded by NN50_RS02565. MetaNetX MNXR67462.
- H+ + NADPH + UDP-N-acetyl-3-O-(1-carboxyvinyl)-D-glucosamine -> NADP+ + UDP-N-acetylmuramate in the cytosol. UDP-N-acetylenolpyruvoylglucosamine reductase (EC 1.1.1.158), encoded by NN50_RS02610. MetaNetX MNXR55988.
- L-alanine + ATP + UDP-N-acetylmuramate -> ADP + H+ + phosphate + UDP-N-acetylmuramoyl-L-alanine in the cytosol. UDP-N-acetylmuramoyl-L-alanine synthetase (EC 6.3.2.8), encoded by NN50_RS04715. MetaNetX MNXR55986.
- ATP + D-Glutamate + UDP-N-acetylmuramoyl-L-alanine -> ADP + H+ + phosphate + UDP-N-acetylmuramoyl-L-alanyl-D-glutamate in the cytosol. UDP-N-acetylmuramoyl-L-alanyl-D-glutamate synthetase (EC 6.3.2.9), encoded by NN50_RS03020. MetaNetX MNXR5205.
- meso-2,6-Diaminoheptanedioate + ATP + UDP-N-acetylmuramoyl-L-alanyl-D-glutamate -> ADP + H+ + phosphate + UDP-N-acetylmuramoyl-L-alanyl-D-gamma-glutamyl-meso-2,6-diaminopimelate in the cytosol. UDP-N-acetylmuramoyl-L-alanyl-D-glutamyl-meso-2,6-diaminopimelate synthetase (EC 6.3.2.13), no gene assigned. MetaNetX MNXR5186.
- D-Alanyl-D-alanine + ATP + UDP-N-acetylmuramoyl-L-alanyl-D-gamma-glutamyl-meso-2,6-diaminopimelate -> ADP + H+ + phosphate + UDP-N-acetylmuramoyl-L-alanyl-D-glutamyl-meso-2,6-diaminopimeloyl-D-alanyl-D-alanine in the cytosol. UDP-N-acetylmuramoyl-L-alanyl-D-glutamyl-meso-2,6-diaminopimeloyl-D-alanyl-D-alanine synthetase (EC 6.3.2.15), no gene assigned. MetaNetX MNXR5251.
- Farnesyl diphosphate + 8 Isopentenyl diphosphate -> 8 Diphosphate + Undecaprenyl diphosphate in the cytosol. Undecaprenyl diphosphate synthase (EC 2.5.1.31), encoded by NN50_RS10860. MetaNetX MNXR55990.
- 2-Octaprenyl-6-methoxy-1,4-benzoquinone + S-Adenosyl-L-methionine -> 2-Octaprenyl-3-methyl-6-methoxy-1,4-benzoquinone + S-Adenosyl-L-homocysteine + H+ in the cytosol. URFGTT (EC 2.1.1.-), encoded by 1112349.3.1031_13.peg or 1112349.3.1613_13.peg. MetaNetX MNXR56039.

Subsystem: Cell wall biosynthesis